Rectum.out.p_ctg.gfa.seq.fa.len.linear.fa.bin.1402 (ParkinsonLab/ChickenGIT_modeling): adenine and adenosine salvage I
Organism: an organism or community that the file does not name
11 reactions and 2 genes.

1. Adenosine:phosphate alpha-D-ribosyltransferase (rxn01138_c0), EC 2.4.2.1
   Phosphate + Adenosine <=> Ribose 1-phosphate + Adenine  (cytosol)
   Genes: Rectum_out_p_ctg_gfa_seq_fa_len_linear_f_298642_299358

2. Deoxyadenosine:orthophosphate ribosyltransferase (rxn01859_c0), EC 2.4.2.1
   Phosphate + Deoxyadenosine <=> Adenine + deoxyribose-1-phosphate  (cytosol)
   Genes: Rectum_out_p_ctg_gfa_seq_fa_len_linear_f_298642_299358

3. Deoxyguanosine:orthophosphate ribosyltransferase (rxn01446_c0), EC 2.4.2.2, 2.4.2.4
   Phosphate + Deoxyguanosine <=> deoxyribose-1-phosphate + Guanine  (cytosol)
   Genes: Rectum_out_p_ctg_gfa_seq_fa_len_linear_f_298642_299358 or Rectum_out_p_ctg_gfa_seq_fa_len_linear_f_41309_42505

4. guanosine:phosphate alpha-D-ribosyltransferase (rxn01548_c0), EC 2.4.2.1
   Phosphate + Guanosine <=> Ribose 1-phosphate + Guanine  (cytosol)
   Genes: Rectum_out_p_ctg_gfa_seq_fa_len_linear_f_298642_299358

5. inosine:phosphate alpha-D-ribosyltransferase (rxn01358_c0), EC 2.4.2.1
   Phosphate + Inosine <=> Ribose 1-phosphate + HYXN  (cytosol)
   Genes: Rectum_out_p_ctg_gfa_seq_fa_len_linear_f_298642_299358

6. Deoxyinosine:orthophosphate ribosyltransferase (rxn01985_c0), EC 2.4.2.2, 2.4.2.4
   Phosphate + Deoxyinosine <=> deoxyribose-1-phosphate + HYXN  (cytosol)
   Genes: Rectum_out_p_ctg_gfa_seq_fa_len_linear_f_298642_299358 or Rectum_out_p_ctg_gfa_seq_fa_len_linear_f_41309_42505

7. deoxyuridine:orthophosphate 2-deoxy-D-ribosyltransferase (rxn01799_c0), EC 2.4.2.2, 2.4.2.4
   Phosphate + Deoxyuridine <=> Uracil + deoxyribose-1-phosphate  (cytosol)
   Genes: Rectum_out_p_ctg_gfa_seq_fa_len_linear_f_298642_299358 or Rectum_out_p_ctg_gfa_seq_fa_len_linear_f_41309_42505

8. purine-nucleoside:phosphate ribosyltransferase (rxn01684_c0), EC 2.4.2.1
   Phosphate + Nebularine <=> Ribose 1-phosphate + Purine  (cytosol)
   Genes: Rectum_out_p_ctg_gfa_seq_fa_len_linear_f_298642_299358

9. N-Ribosylnicotinamide:orthophosphate ribosyltransferase (rxn01646_c0), EC 2.4.2.1
   Phosphate + N-Ribosylnicotinamide => H+ + Ribose 1-phosphate + Nicotinamide  (cytosol)
   Genes: Rectum_out_p_ctg_gfa_seq_fa_len_linear_f_298642_299358

10. Nicotinate D-ribonucleoside:orthophosphate ribosyltransferase (rxn01647_c0), EC 2.4.2.1
   Phosphate + Nicotinate D-ribonucleoside => H+ + Ribose 1-phosphate + Niacin  (cytosol)
   Genes: Rectum_out_p_ctg_gfa_seq_fa_len_linear_f_298642_299358

11. Xanthosine:orthophosphate ribosyltransferase (rxn01649_c0), EC 2.4.2.1
   Phosphate + Xanthosine => Ribose 1-phosphate + XAN  (cytosol)
   Genes: Rectum_out_p_ctg_gfa_seq_fa_len_linear_f_298642_299358